Nitrogen cycle - Desulfovibrio ferrophilus
KEGG pathway dfl01310
Organism: Desulfovibrio ferrophilus (Prokaryotes > Bacteria > Thermodesulfobacteriota > Desulfovibrio)
Projected from a reference pathway through KEGG orthologs, so not all of it need apply to this organism.
Class: Pathway map

This map is essentially the same as map00910 Nitrogen metabolism, but an emphasis here is how chemical compounds are transformed as a biogeochemical cycle and how different microorganisms are involved in specific transformation processes represented by KEGG module M numbers. They include: nitrogen fixation of converting atmospheric nitrogen to ammonia by diazotrophs, such as Rhizobium and Klebsiella, nitrification or oxidation of ammonia to nitrite and nitrate by denitrifying bacteria, such as Nitrosospira, denitrification or reduction of nitrate ultimately to molecular nitrogen by denitrifying bacteria, such as Pseudomonas, dissimilatory nitrate reduction from nitrate to ammonia by many bacteria including Enterobacteria, and annamox or anaerobic ammonium oxidation for conversion of nitrite and ammonium ion directly to molecular nitrogen by certain Planctomycetota. In the nitrogen cycle, eukaryotes are involved only in the energy-consuming assimilatory nitrate reduction. More details of organism groups responsible for each transformation step can be viewed from Taxonomy mapping.

## Reactions
  Nitrogen => Ammonia. 16 ATP + Nitrogen + 8 Reduced ferredoxin + 8 H+ + 16 H2O <=> 16 Orthophosphate + 16 ADP + 8 Oxidized ferredoxin + 2 Ammonia + Hydrogen (R05185, EC 1.18.6.1). Catalysed by nitrogenase molybdenum-iron protein alpha chain: DFE_1489; nitrogenase iron protein NifH: DFE_1492; nitrogenase molybdenum-iron protein beta chain: DFE_1488.
  Hydroxylamine => Nitrite. Hydroxylamine + H2O + 4 Ferricytochrome c <=> Nitrite + 4 Ferrocytochrome c + 5 H+ (R10164, EC 1.7.2.6). Catalysed by hydroxylamine dehydrogenase: DFE_0004.

## Modules complete in this genome
  Nitrogen fixation, nitrogen => ammonia (M00175)
